Fatty Acid Degradation in an organism or community that the file does not name
Subsystem of SRR9219989.asm1 (Gibbons-Lab/2021_microbiome_course_data), a genome-scale metabolic model of an organism or community that the file does not name. It holds 7 reactions and 10 genes.
The model file names no subsystems; reactions are grouped by the subsystem or pathway that their identifiers have in BiGG, VMH, KEGG or MetaCyc, so a group may be only a fragment of its pathway.

1. Acyl-CoA dehydrogenase (butanoyl-CoA), EC 1.3.1.44, 1.3.1.9, 1.3.99.2
   Crotonoyl-CoA + H+ + NADH → Butanoyl-CoA + NAD+  (cytosol)
   Genes: k141_4_98

2. Acyl-CoA dehydrogenase (hexanoyl-CoA), EC 1.3.1.44
   H+ + Trans-Hex-2-enoyl-CoA + NADH ⇌ Hexanoyl-CoA (n-C6:0CoA) + NAD+  (cytosol)
   Genes: k141_149_45 or k141_4_98

3. Acyl-CoA dehydrogenase (octanoyl-CoA), EC 1.3.99.3
   NAD+ + Octanoyl-CoA (n-C8:0CoA) ⇌ H+ + NADH + Trans-Oct-2-enoyl-CoA  (cytosol)
   Genes: k141_149_45 or k141_4_98

4. Fatty acid  CoA ligase  tetradecanoate
   ATP + CoA + Tetradecanoate (n-C14:0) → AMP + Diphosphate + Tetradecanoyl-CoA (n-C14:0CoA)  (cytosol)
   Genes: k141_110_15 or k141_192_189 or k141_192_84 or k141_26_8 or k141_84_153

5. Acyl-CoA dehydrogenase (tetradecanoyl-CoA), EC 1.3.99.3
   NAD+ + Tetradecanoyl-CoA (n-C14:0CoA) ⇌ H+ + NADH + Trans-Tetradec-2-enoyl-CoA  (cytosol)
   Genes: k141_149_45 or k141_4_98

6. 3 hydroxyacyl CoA dehydratase  3 hydroxybutanoyl CoA
   (S)-3-Hydroxybutanoyl-CoA ⇌ (R)-3-Hydroxybutyryl-CoA  (cytosol)
   Genes: k141_103_23 or k141_27_97

7. R hydroxy acyl CoA thioesterase  C40
   (R)-3-Hydroxybutyryl-CoA + H2O → (R)-3-Hydroxybutanoate + CoA + H+  (cytosol)
   Genes: k141_45_40